One subsystem of ecModel (SysBioChalmers/EnzymeConstrained_humanModels), a genome-scale metabolic model of Homo sapiens: 8 reactions and 4 genes.

1. (arm)
   2 H+ + 2 O2- -> pmet_HMR_3960  (cytosol)
   Genes: SOD2 or SOD1 or ENSG00000285441

2. (No1)
   pmet_HMR_3960 [cytosol] + 1.3889e-08 prot_P04179 [extracellular] -> H2O2 [cytosol] + O2 [cytosol]
   Genes: SOD2

3. (No2)
   pmet_HMR_3960 [cytosol] + 1.3889e-08 prot_P00441 [extracellular] -> H2O2 [cytosol] + O2 [cytosol]
   Genes: SOD1

4. (No1)
   2 H2O2 [cytosol] + 2.5602e-09 prot_P04040 [extracellular] -> 2 H2O [cytosol] + O2 [cytosol]
   Genes: CAT

5. (No1)
   2 H2O2 [mitochondria] + 2.5602e-09 prot_P04040 [extracellular] -> 2 H2O [mitochondria] + O2 [mitochondria]
   Genes: CAT

6. (No1)
   2 H+ [mitochondria] + 2 O2- [mitochondria] + 1.3889e-08 prot_P04179 [extracellular] -> H2O2 [mitochondria] + O2 [mitochondria]
   Genes: SOD2

7. (No1)
   2 H+ [nucleus] + 2 O2- [nucleus] + 1.3889e-08 prot_P00441 [extracellular] -> H2O2 [nucleus] + O2 [nucleus]
   Genes: SOD1

8. (No1)
   2 H+ [peroxisome] + 2 O2- [peroxisome] + 1.3889e-08 prot_P00441 [extracellular] -> H2O2 [peroxisome] + O2 [peroxisome]
   Genes: SOD1

Subsystem: ROS detoxification